Swainston2016 - Reconstruction of human metabolic network (Recon 2.2) (WalhoutLab/eFPA): Phosphatidylinositol phosphate metabolism
Organism: an organism or community that the file does not name
52 reactions and 34 genes.

reaction | equation | compartment | EC | gene rule | PMID
GPIMTer_U: GlcN-acylPI mannosyltransferase, endoplasmic reticulum | dolichyl D-mannosyl phosphate + N-acetyl-D-glucosaminylphosphatidylinositol => dolichyl phosphate(2-) + 2 H+ + mannosyl-glucosaminyl-acylphosphatidylinositiol (H2) | endoplasmic reticulum | - | - | -
H2ETer: H2 phosphoethanolaminyl transferase, endoplasmic reticulum | mannosyl-glucosaminyl-acylphosphatidylinositiol (H2) + phosphatidylethanolamine => diglyceride + phosphoethanolaminyl-mannosyl-glucosylaminyl-acylphosphatidylinositol (H5) | endoplasmic reticulum | - | HGNC:8967 | -
H5MTer_U: H5 mannosyltransferase, endoplasmic reticulum | dolichyl D-mannosyl phosphate + phosphoethanolaminyl-mannosyl-glucosylaminyl-acylphosphatidylinositol (H5) => dolichyl phosphate(2-) + 2 H+ + (mannosyl),(phosphoethanolaminyl)-mannosyl-glucosylaminyl-acylphosphatidylinositol (B) | endoplasmic reticulum | - | - | -
BMTer_U: B mannosyltransferase, endoplasmic reticulum | dolichyl D-mannosyl phosphate + (mannosyl),(phosphoethanolaminyl)-mannosyl-glucosylaminyl-acylphosphatidylinositol (B) => dolichyl phosphate(2-) + 2 H+ + (dimannosyl),(phosphoethanolaminyl)-mannosyl-glucosylaminyl-acylphosphatidylinositol (H6) | endoplasmic reticulum | - | - | -
H6ET3er: H6 phosphoethanolaminyl transferase, endoplasmic reticulum | (dimannosyl),(phosphoethanolaminyl)-mannosyl-glucosylaminyl-acylphosphatidylinositol (H6) + phosphatidylethanolamine => diglyceride + (phosphoethanolaminyl-dimannosyl),(phosphoethanolaminyl)-mannosyl-glucosaminyl-acylphosphatidylinositol (H7) | endoplasmic reticulum | - | HGNC:23215 and HGNC:8962 | -
H7ET2er: H7 phosphoethanolaminyl transferase, endoplasmic reticulum | (phosphoethanolaminyl-dimannosyl),(phosphoethanolaminyl)-mannosyl-glucosaminyl-acylphosphatidylinositol (H7) + phosphatidylethanolamine => diglyceride + {[PE-Man-],[PE-]Man},{PE-}Man-GlcN-acylPI | endoplasmic reticulum | - | HGNC:25985 and HGNC:8962 | -
H8MTer_L: H8 mannosyltransferase, endoplasmic reticulum | dolichyl D-mannosyl phosphate + {[PE-Man-],[PE-]Man},{PE-}Man-GlcN-acylPI => dolichyl phosphate(2-) + 2 H+ + mannosyl-3-(phosphoethanolaminyl-mannosyl)-glucosaminyl-acylphosphatidylinositol (M4A) | endoplasmic reticulum | - | HGNC:30596 | -
H8MTer_U: H8 mannosyltransferase, endoplasmic reticulum | dolichyl D-mannosyl phosphate + {[PE-Man-],[PE-]Man},{PE-}Man-GlcN-acylPI => dolichyl phosphate(2-) + 2 H+ + mannosyl-3-(phosphoethanolaminyl-mannosyl)-glucosaminyl-acylphosphatidylinositol (M4A)) | endoplasmic reticulum | - | HGNC:30596 | -
M4ATAer: M4A transamidase, endoplasmic reticulum | mannosyl-3-(phosphoethanolaminyl-mannosyl)-glucosaminyl-acylphosphatidylinositol (M4A)) + acyl-GPI => glycophosphatidylinositol (GPI) signal sequence (C-terminal peptide) + mannosyl-3-(phosphoethanolaminyl-mannosyl)-glucosaminyl-acylphosphatidylinositol-Protein (M4A) | endoplasmic reticulum | - | HGNC:14937 and HGNC:15791 and HGNC:4446 and HGNC:8965 | -
H8TAer: H8 transamidase, endoplasmic reticulum | {[PE-Man-],[PE-]Man},{PE-}Man-GlcN-acylPI + acyl-GPI => {[(Prot-PE-Man),(PE)-Man],[PE]}-Man-GlcN-acylPI + glycophosphatidylinositol (GPI) signal sequence (C-terminal peptide) | endoplasmic reticulum | - | HGNC:14937 and HGNC:14938 and HGNC:15791 and HGNC:4446 and HGNC:8965 | -
GPIDAer: glycophosphatidylinositol (GPI) deacylase, endoplasmic reticulum | {[(Prot-PE-Man),(PE)-Man],[PE]}-Man-GlcN-acylPI + H2O => deacylated-glycophosphatidylinositol (GPI)-anchored protein + H+ + palmitate | endoplasmic reticulum | - | HGNC:25712 | -
H7MTer_U: H7 mannosyltransferase, endoplasmic reticulum | dolichyl D-mannosyl phosphate + (phosphoethanolaminyl-dimannosyl),(phosphoethanolaminyl)-mannosyl-glucosaminyl-acylphosphatidylinositol (H7) => dolichyl phosphate(2-) + 2 H+ + ({[(mannosyl),(phosphoethanolaminyl)]-dimannosyl},{phosphoethanolaminyl})-mannosyl-glucosaminyl-acylphosphatidylinositol (M4B) | endoplasmic reticulum | - | - | -
M4BET2er: M4B phosphoethanolaminyl transferase, endoplasmic reticulum | ({[(mannosyl),(phosphoethanolaminyl)]-dimannosyl},{phosphoethanolaminyl})-mannosyl-glucosaminyl-acylphosphatidylinositol (M4B) + phosphatidylethanolamine => diglyceride + mannosyl-3-(phosphoethanolaminyl-mannosyl)-glucosaminyl-acylphosphatidylinositol (M4A)) | endoplasmic reticulum | - | HGNC:25985 and HGNC:8962 | -
M4BTAer: M4B transamidase, endoplasmic reticulum | ({[(mannosyl),(phosphoethanolaminyl)]-dimannosyl},{phosphoethanolaminyl})-mannosyl-glucosaminyl-acylphosphatidylinositol (M4B) + acyl-GPI => glycophosphatidylinositol (GPI) signal sequence (C-terminal peptide) + ({[(mannosyl),(phosphoethanolaminyl)]-dimannosyl},{phosphoethanolaminyl})-mannosyl-glucosaminyl-acylphosphatidylinositol-Protein (M4B) | endoplasmic reticulum | - | HGNC:14937 and HGNC:14938 and HGNC:15791 and HGNC:4446 and HGNC:8965 | -
H7_TAer: H7 transamidase, endoplasmic reticulum | (phosphoethanolaminyl-dimannosyl),(phosphoethanolaminyl)-mannosyl-glucosaminyl-acylphosphatidylinositol (H7) + acyl-GPI => (phosphoethanolaminyl-dimannosyl),(phosphoethanolaminyl)-mannosyl-glucosaminyl-acylphosphatidylinositol + glycophosphatidylinositol (GPI) signal sequence (C-terminal peptide) | endoplasmic reticulum | - | HGNC:14937 and HGNC:14938 and HGNC:15791 and HGNC:4446 and HGNC:8965 | -
GPIDA2er: glycophosphatidylinositol (GPI) deacylase, endoplasmic reticulum | (phosphoethanolaminyl-dimannosyl),(phosphoethanolaminyl)-mannosyl-glucosaminyl-acylphosphatidylinositol + H2O => deacylated-(phosphoethanolaminyl-dimannosyl),(phosphoethanolaminyl)-mannosyl-glucosaminyl-acylphosphatidylinositol + H+ + palmitate | endoplasmic reticulum | - | HGNC:25712 | -
H6MTer_U: H6 mannosyltransferase, endoplasmic reticulum | dolichyl D-mannosyl phosphate + (dimannosyl),(phosphoethanolaminyl)-mannosyl-glucosylaminyl-acylphosphatidylinositol (H6) => dolichyl phosphate(2-) + 2 H+ + (trimannosyl),(phosphoethanolaminyl)-mannosyl-glucosaminyl-acylphosphatidylinositol (M4C) | endoplasmic reticulum | - | - | -
M4CET3er: M4C phosphoethanolaminyl transferase, endoplasmic reticulum | (trimannosyl),(phosphoethanolaminyl)-mannosyl-glucosaminyl-acylphosphatidylinositol (M4C) + phosphatidylethanolamine => diglyceride + ({[(mannosyl),(phosphoethanolaminyl)]-dimannosyl},{phosphoethanolaminyl})-mannosyl-glucosaminyl-acylphosphatidylinositol (M4B) | endoplasmic reticulum | - | HGNC:23215 and HGNC:8962 | -
H2MTer_U: H2 mannosyltransferase, endoplasmic reticulum | dolichyl D-mannosyl phosphate + mannosyl-glucosaminyl-acylphosphatidylinositiol (H2) => dolichyl phosphate(2-) + 2 H+ + dimannosyl-glucosaminyl-acylphosphatidylinositol (H3) | endoplasmic reticulum | - | - | -
H3ETer: H3 phosphoethanolaminyl transferase, endoplasmic reticulum | dimannosyl-glucosaminyl-acylphosphatidylinositol (H3) + phosphatidylethanolamine => diglyceride + (mannosyl),(phosphoethanolaminyl)-mannosyl-glucosylaminyl-acylphosphatidylinositol (B) | endoplasmic reticulum | - | HGNC:8967 | -
H3MTer_U: H3 mannosyltransferase, endoplasmic reticulum | dolichyl D-mannosyl phosphate + dimannosyl-glucosaminyl-acylphosphatidylinositol (H3) => dolichyl phosphate(2-) + 2 H+ + trimannosyl-glucosaminyl-acylphosphatidylinositol (H4) | endoplasmic reticulum | - | - | -
H4ET3er: H4 phosphoethanolaminyl transferase, endoplasmic reticulum | trimannosyl-glucosaminyl-acylphosphatidylinositol (H4) + phosphatidylethanolamine => diglyceride + phosphoethanolaminyl-trimannosyl-glucosaminyl-acylphosphatidylinositol (H6) | endoplasmic reticulum | - | HGNC:23215 and HGNC:8962 | -
H6_ET2er: H6 phosphoethanolaminyl transferase, endoplasmic reticulum | phosphoethanolaminyl-trimannosyl-glucosaminyl-acylphosphatidylinositol (H6) + phosphatidylethanolamine => diglyceride + (phosphoethanolaminyl-mannosyl),(phosphoethanolaminyl)-dimannosyl-glucosaminyl-acylphosphatidylinositol (H7) | endoplasmic reticulum | - | HGNC:25985 and HGNC:8962 | -
H7_ETer: H7 phosphoethanolaminyl transferase, endoplasmic reticulum | (phosphoethanolaminyl-mannosyl),(phosphoethanolaminyl)-dimannosyl-glucosaminyl-acylphosphatidylinositol (H7) + phosphatidylethanolamine => diglyceride + {[PE-Man-],[PE-]Man},{PE-}Man-GlcN-acylPI | endoplasmic reticulum | - | HGNC:8967 | -
H6_ETer: H6 phosphoethanolaminyl transferase, endoplasmic reticulum | phosphoethanolaminyl-trimannosyl-glucosaminyl-acylphosphatidylinositol (H6) + phosphatidylethanolamine => diglyceride + (phosphoethanolaminyl-dimannosyl),(phosphoethanolaminyl)-mannosyl-glucosaminyl-acylphosphatidylinositol (H7) | endoplasmic reticulum | - | HGNC:8967 | -
H4ETer: H4 phosphoethanolaminyl transferase, endoplasmic reticulum | trimannosyl-glucosaminyl-acylphosphatidylinositol (H4) + phosphatidylethanolamine => diglyceride + (dimannosyl),(phosphoethanolaminyl)-mannosyl-glucosylaminyl-acylphosphatidylinositol (H6) | endoplasmic reticulum | - | HGNC:8967 | -
RE1441G: RE1441 | ATP(4-) + 1-phosphatidyl-1D-myo-inositol(1-) => 1-phosphatidyl-1D-myo-inositol 5-phosphate(3-) + ADP(3-) + H+ | Golgi apparatus | 2.7.1.68 | HGNC:8994 or HGNC:8995 or HGNC:8996 | -
RE2972G: RE2972 | 1-phosphatidyl-1D-myo-inositol 5-phosphate(3-) + ATP(4-) + 4 H+ => ADP(3-) + 1-phosphatidyl-1D-myo-inositol 4,5-bisphosphate | Golgi apparatus | 2.7.1.67 | HGNC:8983 or HGNC:8984 | -
RE2973G: RE2973 | 1-phosphatidyl-1D-myo-inositol 5-phosphate(3-) + ATP(4-) => ADP(3-) + H+ + 1-phosphatidyl-1D-myo-inositol 3,5-bisphosphate(5-) | Golgi apparatus | 2.7.1.137 | HGNC:8971 or HGNC:8972 or HGNC:8973 | -
RE1957G: RE1957 | ATP(4-) + 1-phosphatidyl-1D-myo-inositol 3,5-bisphosphate(5-) => ADP(3-) + H+ + 1-phosphatidyl-1D-myo-inositol 3,4,5-trisphosphate(7-) | Golgi apparatus | 2.7.1.68 | HGNC:8994 or HGNC:8995 or HGNC:8996 | -
RE1447N: RE1447 | H2O + 1-phosphatidyl-1D-myo-inositol 4,5-bisphosphate <=> 5 H+ + 1-phosphatidyl-1D-myo-inositol 5-phosphate(3-) + phosphate | nucleus | 3.1.3.66 | - | -
RE1448N: RE1448 | H2O + 1-phosphatidyl-1D-myo-inositol 5-phosphate(3-) <=> 1-phosphatidyl-1D-myo-inositol(1-) + phosphate | nucleus | 3.1.3.67 | - | -
RE3272N: RE3272 | H2O + 1-phosphatidyl-1D-myo-inositol 4-phosphate(3-) <=> 1-phosphatidyl-1D-myo-inositol(1-) + phosphate | nucleus | 3.1.3.66 | - | -
RE2973N: RE2973 | ATP(4-) + 1-phosphatidyl-1D-myo-inositol 5-phosphate(3-) => 1-phosphatidyl-1D-myo-inositol 3,5-bisphosphate(5-) + ADP(3-) + H+ | nucleus | 2.7.1.137 | HGNC:8971 or HGNC:8972 or HGNC:8973 | -
RE2974G: RE2974 | ATP(4-) + 1-phosphatidyl-1D-myo-inositol 3-phosphate(3-) => ADP(3-) + H+ + 1-phosphatidyl-1D-myo-inositol 3,5-bisphosphate(5-) | Golgi apparatus | 2.7.1.68 | HGNC:8994 or HGNC:8995 or HGNC:8996 | -
RE2974N: RE2974 | ATP(4-) + 1-phosphatidyl-1D-myo-inositol 3-phosphate(3-) => 1-phosphatidyl-1D-myo-inositol 3,5-bisphosphate(5-) + ADP(3-) + H+ | nucleus | 2.7.1.68 | - | -
RE2974R: RE2974 | ATP(4-) + 1-phosphatidyl-1D-myo-inositol 3-phosphate(3-) => ADP(3-) + H+ + 1-phosphatidyl-1D-myo-inositol 3,5-bisphosphate(5-) | endoplasmic reticulum | 2.7.1.68 | HGNC:23786 or HGNC:8997 or HGNC:8998 | -
RE1957R: RE1957 | ATP(4-) + 1-phosphatidyl-1D-myo-inositol 3,5-bisphosphate(5-) => ADP(3-) + H+ + 1-phosphatidyl-1D-myo-inositol 3,4,5-trisphosphate(7-) | endoplasmic reticulum | 2.7.1.68 | HGNC:23786 or HGNC:8997 or HGNC:8998 | -
RE3268R: RE3268 | H2O + 1-phosphatidyl-1D-myo-inositol 3,4,5-trisphosphate(7-) <=> 1-phosphatidyl-1D-myo-inositol 3,5-bisphosphate(5-) + phosphate | endoplasmic reticulum | 3.1.3.67 | - | -
RE3269C: RE3269 | H2O + 1-phosphatidyl-1D-myo-inositol 3,5-bisphosphate(5-) <=> 1-phosphatidyl-1D-myo-inositol 5-phosphate(3-) + phosphate | cytoplasm | 3.1.3.66 | HGNC:7450 or HGNC:7451 | -
RE3270C: RE3270 | H2O + 1-phosphatidyl-1D-myo-inositol 3-phosphate(3-) <=> 1-phosphatidyl-1D-myo-inositol(1-) + phosphate | cytoplasm | - | - | -
PIACGT: phosphatidylinositol N-acetylglucosaminyltransferase | 1-phosphatidyl-1D-myo-inositol(1-) + UDP-N-acetyl-alpha-D-glucosamine(2-) => 6-(N-acetyl-alpha-D-glucosaminyl)-1-phosphatidyl-1D-myo-inositol(1-) + H+ + UDP(3-) | cytoplasm | 2.4.1.198 | HGNC:14135 and HGNC:3006 and HGNC:3046 and HGNC:8957 and HGNC:8960 and HGNC:8964 | -
ACGPID: N-acetylglucosaminylphosphatidylinositol deacetylase | 6-(N-acetyl-alpha-D-glucosaminyl)-1-phosphatidyl-1D-myo-inositol(1-) + H2O => acetate + 6-(alpha-D-glucosaminyl)-1-phosphatidyl-1D-myo-inositol | cytoplasm | 3.5.1.89 | HGNC:8966 | -
GPIAT: glucosaminylphosphatidyl inositol acetyltransferase | 6-(alpha-D-glucosaminyl)-1-phosphatidyl-1D-myo-inositol + palmitoyl-CoA(4-) => coenzyme A(4-) + N-acetyl-D-glucosaminylphosphatidylinositol | cytoplasm | - | HGNC:23213 | -
RE3273C: RE3273 | H2O + 1-phosphatidyl-1D-myo-inositol(1-) <=> H+ + myo-inositol + phosphatidate(2-) | cytoplasm | 3.1.4.4 | HGNC:9068 | -
RE3273G: RE3273 | H2O + 1-phosphatidyl-1D-myo-inositol(1-) <=> H+ + myo-inositol + phosphatidate(2-) | Golgi apparatus | 3.1.4.4 | HGNC:9067 | -
RE1441R: RE1441 | ATP(4-) + 1-phosphatidyl-1D-myo-inositol(1-) => ADP(3-) + H+ + 1-phosphatidyl-1D-myo-inositol 5-phosphate(3-) | endoplasmic reticulum | 2.7.1.68 | - | -
RE1448R: RE1448 | H2O + 1-phosphatidyl-1D-myo-inositol 5-phosphate(3-) <=> 1-phosphatidyl-1D-myo-inositol(1-) + phosphate | endoplasmic reticulum | 3.1.3.67 | - | -
RE3273R: RE3273 | H2O + 1-phosphatidyl-1D-myo-inositol(1-) <=> H+ + myo-inositol + phosphatidate(2-) | endoplasmic reticulum | 3.1.4.4 | HGNC:9067 | -
RE2972R: RE2972 | ATP(4-) + 4 H+ + 1-phosphatidyl-1D-myo-inositol 5-phosphate(3-) => ADP(3-) + 1-phosphatidyl-1D-myo-inositol 4,5-bisphosphate | endoplasmic reticulum | 2.7.1.137 | HGNC:8983 or HGNC:8984 | -
RE1447M: RE1447 | H2O + 1-phosphatidyl-1D-myo-inositol 4,5-bisphosphate <=> 1-phosphatidyl-1D-myo-inositol 5-phosphate(3-) + 5 H+ + phosphate | mitochondrion | 3.1.3.66 | - | -
RE2972M: RE2972 | 1-phosphatidyl-1D-myo-inositol 5-phosphate(3-) + ATP(4-) + 4 H+ => ADP(3-) + 1-phosphatidyl-1D-myo-inositol 4,5-bisphosphate | mitochondrion | 2.7.1.67 | HGNC:8983 or HGNC:8984 | -

Genes: HGNC:8966, HGNC:23213, HGNC:25712, HGNC:8967, HGNC:23215, HGNC:8962, HGNC:25985, HGNC:14937, HGNC:14938, HGNC:15791, HGNC:4446, HGNC:8965, HGNC:30596, HGNC:14135, HGNC:3006, HGNC:3046, HGNC:8957, HGNC:8960, HGNC:8964, HGNC:8994, HGNC:8995, HGNC:8996, HGNC:23786, HGNC:8997, HGNC:8998, HGNC:8983, HGNC:8984, HGNC:8971, HGNC:8972, HGNC:8973, HGNC:7450, HGNC:7451, HGNC:9068, HGNC:9067